Roseibacterium-elongatum (paromita98/RECONSTRUCTION-OF-GENOME-SCALE-METABOLIC-MODEL): choline degradation II
Organism: Roseicyclus elongatus
4 reactions and 2 genes.

1. Choline:oxygen 1-oxidoreductase, EC 1.1.3.17
   O2 + 2 Choline -> 2 H2O + 2 Betaine aldehyde  (cytosol)
   Genes: NZ_CP004372_1_1425919_1427529 or NZ_CP004372_1_2197074_2195446

2. betaine aldehyde:oxygen oxidoreductase, EC 1.1.3.17
   H2O + O2 + Betaine aldehyde -> H+ + H2O2 + BET  (cytosol)
   Genes: NZ_CP004372_1_1425919_1427529 or NZ_CP004372_1_2197074_2195446

3. Choline:oxygen 1-oxidoreductase, EC 1.1.3.17
   O2 + Choline -> H2O2 + Betaine aldehyde  (cytosol)
   Genes: NZ_CP004372_1_1425919_1427529 or NZ_CP004372_1_2197074_2195446

4. choline oxidase, EC 1.1.3.17
   H2O + 2 O2 + Choline -> H+ + 2 H2O2 + BET  (cytosol)
   Genes: NZ_CP004372_1_1425919_1427529 or NZ_CP004372_1_2197074_2195446